Valine, leucine and isoleucine biosynthesis in Corynebacterium efficiens YS-314
Subsystem of KBase model GCF_000011305.1, a genome-scale metabolic model of Corynebacterium efficiens YS-314. It holds 9 reactions and 8 genes.
The model file names no subsystems; reactions are grouped by the subsystem or pathway that their identifiers have in BiGG, VMH, KEGG or MetaCyc, so a group may be only a fragment of its pathway.

1. (S)-2-Aceto-2-hydroxybutanoate:NADP+ oxidoreductase (isomerizing), EC 1.1.1.86, 5.4.99.3
   2-Aceto-2-hydroxybutanoate <=> (R)-3-Hydroxy-3-methyl-2-oxopentanoate  (cytosol)
   Genes: CE_RS06860
   KEGG R05069

2. (R)-2,3-Dihydroxy-3-methylpentanoate:NADP+ oxidoreductase (isomerizing), EC 1.1.1.86
   NADP + 2,3-Dihydroxy-3-methylvalerate <=> NADPH + H+ + (R)-3-Hydroxy-3-methyl-2-oxopentanoate  (cytosol)
   Genes: CE_RS06860
   KEGG R05068

3. L-Valine:pyruvate aminotransferase, EC 2.6.1.66
   Pyruvate + L-Valine <=> L-Alanine + 3-Methyl-2-oxobutanoate  (cytosol)
   Genes: CE_RS12340
   KEGG R01215

4. acetyl-CoA:3-methyl-2-oxobutanoate C-acetyltransferase (thioester-hydrolysing, carboxymethyl-forming), EC 2.3.3.13, 4.1.3.12
   H2O + Acetyl-CoA + 3-Methyl-2-oxobutanoate => CoA + H+ + 2-Isopropylmalate  (cytosol)
   Genes: CE_RS01355
   KEGG R01213

5. 2-Isopropylmalate hydro-lyase, EC 4.2.1.33
   2-Isopropylmalate <=> H2O + 2-Isopropylmaleate  (cytosol)
   Genes: CE_RS07155 or CE_RS07150 or (CE_RS07150 and CE_RS07155)
   KEGG R03968

6. 3-Isopropylmalate hydro-lyase, EC 4.2.1.33
   3-Isopropylmalate <=> H2O + 2-Isopropylmaleate  (cytosol)
   Genes: CE_RS07155 or CE_RS07150 or (CE_RS07150 and CE_RS07155)
   KEGG R04001

7. 3-Isopropylmalate:NAD+ oxidoreductase, EC 1.1.1.85
   NAD + 3-Isopropylmalate <=> NADH + H+ + 2-isopropyl-3-oxosuccinate  (cytosol)
   Genes: CE_RS06930
   KEGG R04426

8. (R)-2,3-Dihydroxy-3-methylpentanoate hydro-lyase, EC 4.2.1.9
   2,3-Dihydroxy-3-methylvalerate => H2O + 3MOP  (cytosol)
   Genes: CE_RS12070 and CE_RS06835
   KEGG R05070

9. (R)-2,3-Dihydroxy-3-methylbutanoate:NADP+ oxidoreductase (isomerizing), EC 1.1.1.86
   NADP + 2,3-Dihydroxy-isovalerate <=> NADPH + H+ + 2-Oxo-3-hydroxyisovalerate  (cytosol)
   Genes: CE_RS06860
   KEGG R04440